Thiamine metabolism - Chlamydia trachomatis D/UW-3/CX
KEGG pathway ctr00730
Organism: Chlamydia trachomatis D/UW-3/CX (Prokaryotes > Bacteria > Chlamydiota > Chlamydia)
Derived from the reference map by orthology, which does not show that the pathway is active here.
Class: Metabolism > Metabolism of cofactors and vitamins

[Reactions]
  Thiamin diphosphate => Thiamin triphosphate. Thiamin diphosphate + ADP <=> Thiamin triphosphate + AMP (R11319, EC 2.7.4.3). Catalysed by adenylate kinase: adk (CT_128).
  D-Glyceraldehyde 3-phosphate + Pyruvate => 1-Deoxy-D-xylulose 5-phosphate. Pyruvate + D-Glyceraldehyde 3-phosphate <=> 1-Deoxy-D-xylulose 5-phosphate + CO2 (R05636, EC 2.2.1.7). Catalysed by 1-deoxy-D-xylulose-5-phosphate synthase: dxs (CT_331).
  [Enzyme]-cysteine + L-Cysteine => [Enzyme]-S-sulfanylcysteine. [Enzyme]-cysteine + L-Cysteine <=> [Enzyme]-S-sulfanylcysteine + L-Alanine (R07460, EC 2.8.1.7). Catalysed by cysteine desulfurase: yhfO (CT_258), yfhO_2 (CT_721).
